Glycine, serine, alanine, and threonine metabolism in Staphylococcus aureus subsp aureus 21333
Subsystem of AGORA2 Staphylococcus aureus subsp aureus 21333, a genome-scale metabolic model of Staphylococcus aureus subsp aureus 21333, version 2.01. It holds 21 reactions and 22 genes.

reaction | equation | compartment | EC | gene rule | PMID
aspartate kinase, irreversible | L-aspartate + ATP => 4-Phospho-L-aspartate + ADP | cytosol | - | 904767.3.63.peg or 904767.3.681.peg | -
aspartate-semialdehyde dehydrogenase | L-Aspartate 4-semialdehyde + NADP+ + phosphate <=> 4-Phospho-L-aspartate + H+ + NADPH | cytosol | 1.2.1.11 | 904767.3.682_2.peg | -
choline dehydrogenase | Choline + NAD+ => betaine aldehyde + H+ + NADH | cytosol | 1.1.1.-, 1.1.1.1 | SA21333_RS12775 | -
betaine-aldehyde dehydrogenase | betaine aldehyde + H2O + NAD+ => glycine betaine + 2 H+ + NADH | cytosol | 1.2.1.8 | SA21333_RS12780 | -
betaine-aldehyde dehydrogenase | betaine aldehyde + H2O + NADP+ => glycine betaine + 2 H+ + NADPH | cytosol | 1.2.1.8 | SA21333_RS12780 | -
glycerate dehydrogenase | H+ + 3-hydroxypyruvate + NADH <=> D-glycerate + NAD+ | cytosol | 1.1.1.29 | SA21333_RS13620 or SA21333_RS08755 | -
Glycerate dehydrogenase (NADP) | H+ + 3-hydroxypyruvate + NADPH <=> D-glycerate + NADP+ | cytosol | 1.1.1.79, 1.1.1.81 | SA21333_RS08755 or SA21333_RS13620 | -
homoserine dehydrogenase (NADH) | L-homoserine + NAD+ <=> L-Aspartate 4-semialdehyde + H+ + NADH | cytosol | 1.1.1.3 | 904767.3.62.peg | -
homoserine dehydrogenase (NADPH) | L-homoserine + NADP+ <=> L-Aspartate 4-semialdehyde + H+ + NADPH | cytosol | 1.1.1.3 | 904767.3.62.peg | -
homoserine kinase | ATP + L-homoserine => ADP + H+ + O-phosphonato-L-homoserine(2-) | cytosol | 2.7.1.39 | 904767.3.60_6.peg | -
Threonine Synthase | H2O + O-phosphonato-L-homoserine(2-) => phosphate + L-threonine | cytosol | 4.2.3.1 | 904767.3.61.peg | -
Threonine aldolase | L-threonine => Acetaldehyde + Glycine | cytosol | - | 904767.3.70.peg | -
glycine-cleavage complex | Glycine + H+ + Lipoylprotein => S-Aminomethyldihydrolipoylprotein + CO2 | cytosol | 1.4.4.2 | SA21333_RS15440 or SA21333_RS15445 | -
glycine cleavage complex | S-Aminomethyldihydrolipoylprotein + 5,6,7,8-Tetrahydrofolate => Dihydrolipolprotein + 5,10-Methylenetetrahydrofolate + Ammonium | cytosol | 2.1.2.10 | SA21333_RS13750 and SA21333_RS15450 | -
glycine-cleavage complex | Dihydrolipolprotein + NAD+ => H+ + Lipoylprotein + NADH | cytosol | 1.8.1.4 | (SA21333_RS13750 and unknown gene) or (SA21333_RS15445 and SA21333_RS15440 and SA21333_RS13750) | -
Glycine Hydroxymethyltransferase, Reversible | L-serine + 5,6,7,8-Tetrahydrofolate <=> Glycine + H2O + 5,10-Methylenetetrahydrofolate | cytosol | 2.1.2.1 | 904767.3.580.peg | -
glycine C-acetyltransferase irreversible | Acetyl-CoA + Glycine => L-2-amino-3-oxobutanoic acid + CoA | cytosol | - | 904767.3.1277_4.peg | -
L-threonine dehydrogenase | NAD+ + L-threonine => L-2-amino-3-oxobutanoic acid + H+ + NADH | cytosol | 1.1.1.103 | 904767.3.1274.peg | -
L-Threonine Deaminase | L-threonine => 2-Oxobutanoate + Ammonium | cytosol | 4.3.1.19 | 904767.3.1193_3.peg or 904767.3.725_2.peg | -
Phosphoserine Transaminase | 3-phosphonatooxypyruvate(3-) + L-glutamate => 2-Oxoglutarate + O-Phospho-L-serine | cytosol | 2.6.1.52 | 904767.3.269_3.peg | -
Phosphoserine Phosphatase (L-Serine) | H2O + O-Phospho-L-serine => phosphate + L-serine | cytosol | 3.1.3.3 | 904767.3.271_4.peg | -

Genes: 904767.3.682_2.peg, 904767.3.63.peg, 904767.3.681.peg, SA21333_RS12780, SA21333_RS12775, SA21333_RS15440, SA21333_RS15445, SA21333_RS13750, SA21333_RS15450, 904767.3.580.peg, 904767.3.1277_4.peg, SA21333_RS13620, SA21333_RS08755, 904767.3.62.peg, 904767.3.60_6.peg, 904767.3.269_3.peg, 904767.3.271_4.peg, 904767.3.70.peg, 904767.3.1274.peg, 904767.3.1193_3.peg, 904767.3.725_2.peg, 904767.3.61.peg